# Taurine and hypotaurine metabolism - Bifidobacterium animalis RH
KEGG pathway banm00430
Organism: Bifidobacterium animalis RH (Prokaryotes > Bacteria > Actinomycetota > Bifidobacterium)
Derived from the reference map by orthology, which does not show that the pathway is active here.
Class: Metabolism > Metabolism of other amino acids

Phosphate acetyltransferase-acetate kinase pathway, acetyl-CoA => acetate (module M00579, complete in this genome):
(1) Acetyl-CoA <=> Acetyl phosphate. Acetyl-CoA + Orthophosphate <=> CoA + Acetyl phosphate (R00230, EC 2.3.1.8). Catalysed by phosphate acetyltransferase: EN10_04930.
(2) Acetyl phosphate <=> Acetate. ATP + Acetate <=> ADP + Acetyl phosphate (R00315, EC 2.7.2.1). Catalysed by acetate kinase: EN10_04935.

Modules complete in this genome:
- Phosphate acetyltransferase-acetate kinase pathway, acetyl-CoA => acetate (M00579)
